Pathway: Nitrogen metabolism - Yersinia ruckeri Big Creek 74 (serotype O2)
KEGG pathway yrb00910
Organism: Yersinia ruckeri Big Creek 74 (serotype O2) (Prokaryotes > Bacteria > Enterobacteria > Yersinia)
Projected from a reference pathway through KEGG orthologs, so not all of it need apply to this organism.
Class: Metabolism > Energy metabolism

The biological process of the nitrogen cycle is a complex interplay among different microorganisms catalyzing different reactions, where nitrogen is found in various oxidation states ranging from +5 in nitrate to -3 in ammonia. The core nitrogen cycle involves four reduction pathways and two oxidation pathways. Nitrogen fixation is the process of reducing atmospheric molecular nitrogen to ammonia, a biologically useful reduced form incorporated into amino acids and other vital compounds. The ability of fixing atmospheric nitrogen by the nitrogenase enzyme complex is present in restricted prokaryotes (diazotrophs). The other reduction pathways are assimilatory nitrate reduction and dissimilatory nitrate reduction both for conversion to ammonia, and denitrification. Denitrification is a respiration in which nitrate or nitrite is reduced as a terminal electron acceptor under low oxygen or anoxic conditions, producing gaseous nitrogen compounds (N2, NO and N2O) to the atmosphere. The two oxidation pathways are nitrification and anaerobic ammonium oxidation (anammox). Nitrification is the oxidation of ammonia (NH3) with oxygen into nitrite followed by the oxidation of nitrite into nitrate. The first step is performed by ammonia-oxidizing microorganisms (e.g., Nitrosomonas and Nitrosococcus) and the second step by nitrite-oxidizing microorganisms (e.g., Nitrobacter). Anammox is a biochemical process of oxidizing ammonium (NH4+) into dinitrogen gas (N2) using nitrite as an electron acceptor. It occurs in the anammoxosome, a membrane bound compartment inside the cytoplasm, of anammox bacteria (e.g., Planctomycetes).

Dissimilatory nitrate reduction, nitrate => ammonia (module M00530, complete in this genome):
1) Nitrate => Nitrite. Nitrite + Acceptor + H2O <=> Nitrate + Reduced acceptor (R00798, EC 1.7.99.-). Catalysed by nitrate reductase (cytochrome): UGYR_05440; nitrate reductase (cytochrome), electron transfer subunit: napB (UGYR_05435). Alternatively: 2 Ferrocytochrome + Nitrate <=> 2 Ferricytochrome + Nitrite + H2O (R03071, EC 1.9.6.1). Catalysed by nitrate reductase (cytochrome): UGYR_05440.
2) Nitrite => Ammonia. Ammonia + 3 NAD+ + 2 H2O <=> Nitrite + 3 NADH + 3 H+ (R00787, EC 1.7.1.15). Catalysed by nitrite reductase (NADH) large subunit: UGYR_11115; nitrite reductase (NADH) small subunit: nirD (UGYR_11110).

Further reactions:
- Ammonia => L-Glutamine. ATP + L-Glutamate + Ammonia <=> ADP + Orthophosphate + L-Glutamine (R00253, EC 6.3.1.2). Catalysed by glutamine synthetase: glnA (UGYR_10055).
- L-Glutamate <=> Ammonia. L-Glutamate + NADP+ + H2O <=> 2-Oxoglutarate + Ammonia + NADPH + H+ (R00248, EC 1.4.1.13, 1.4.1.4). Catalysed by glutamate dehydrogenase (NADP+): UGYR_10800; glutamate synthase (NADPH) large chain: gltB (UGYR_07995); glutamate synthase (NADPH) small chain: UGYR_08000.
- L-Glutamine => L-Glutamate. 2 L-Glutamate + NADP+ <=> L-Glutamine + 2-Oxoglutarate + NADPH + H+ (R00114, EC 1.4.1.13). Catalysed by glutamate synthase (NADPH) large chain: gltB; glutamate synthase (NADPH) small chain: UGYR_08000.
- CO2 => HCO3-. HCO3- + H+ <=> CO2 + H2O (R10092, EC 4.2.1.1). Catalysed by carbonic anhydrase: UGYR_00140, UGYR_08350, UGYR_13340.
- Hydroxylamine => Ammonia. Ammonia + NAD+ + H2O <=> Hydroxylamine + NADH + H+ (R00143, EC 1.7.99.1). Catalysed by hydroxylamine reductase: UGYR_16355.

Modules complete in this genome:
- Dissimilatory nitrate reduction, nitrate => ammonia (M00530)
